Pseudomonas_aeruginosa_S86968_SEED_model (liaochen1988/Source_code_for_Pseudomonas_Metabolomics_Paper): Ubiquinone and other terpenoid-quinone biosynthesis
Organism: Pseudomonas aeruginosa
14 reactions and 17 genes.
The model file names no subsystems; reactions are grouped by the subsystem or pathway that their identifiers have in BiGG, VMH, KEGG or MetaCyc, so a group may be only a fragment of its pathway.

reaction | equation | compartment | EC | gene rule | PMID
L-Tyrosine:2-oxoglutarate aminotransferase | 2-Oxoglutarate + L-Tyrosine ⇌ L-Glutamate + p-hydroxyphenylpyruvate | cytosol_0 | 2.6.1.1, 2.6.1.5, 2.6.1.57 | (fig|287.6631.peg.6433 or fig|287.6631.peg.5894 or fig|287.6631.peg.4716 or fig|287.6631.peg.819 or fig|287.6631.peg.295) or fig|287.6631.peg.1989 or (fig|287.6631.peg.5200 and fig|287.6631.peg.1969) | -
4 Hydroxyphenylpyruvate oxygen oxidoreductase hydroxylating decarboxylating | O2 + p-hydroxyphenylpyruvate ⇌ CO2 + Homogentisate | cytosol_0 | 1.13.11.27 | (fig|287.6631.peg.4721 or fig|287.6631.peg.263) or (fig|287.6631.peg.4721 or fig|287.6631.peg.263) | -
chorismate pyruvate-lyase (4-hydroxybenzoate-forming) | Chorismate → Pyruvate + 4-Hydroxybenzoate | cytosol_0 | 4.1.3.40 | fig|287.6631.peg.6302 | -
solanesyl-diphosphate:4-hydroxybenzoate nonaprenyltransferase | 4-Hydroxybenzoate + Solanesyl diphosphate ⇌ PPi + H+ + Nonaprenyl-4-hydroxybenzoate | cytosol_0 | 2.5.1.39 | fig|287.6631.peg.6303 | -
all trans octaprenyl diphosphate 4 hydroxybenzoate 3 octaprenyltransferase | 4-Hydroxybenzoate + Farnesylfarnesylgeraniol → PPi + H+ + 3-Octaprenyl-4-hydroxybenzoate | cytosol_0 | 2.5.1.-, 2.5.1.39 | fig|287.6631.peg.6303 | -
3 octaprenyl 4 hydroxybenzoate carboxy lyase | H+ + 3-Octaprenyl-4-hydroxybenzoate → CO2 + 2-Octaprenylphenol | cytosol_0 | 4.1.1.- | fig|287.6631.peg.6176 | -
Chorismate hydroxymutase | Chorismate ⇌ Isochorismate | cytosol_0 | 5.4.4.2, 5.4.99.6 | fig|287.6631.peg.750 or fig|287.6631.peg.750 or fig|287.6631.peg.750 | -
1R 6R 6 hydroxy 2 succinylcyclohexa 2 4 diene 1 carboxylate hydrolyase 2 succinylbenzoate forming | SHCHC → H2O + Succinylbenzoate | cytosol_0 | 4.2.1.113 | fig|287.6631.peg.4794 | -
O-Succinylbenzoate:CoA ligase (AMP-forming) | Succinylbenzoate + CoA + ATP → H+ + Succinylbenzoyl-CoA + PPi + AMP | cytosol_0 | 6.2.1.26 | unknown gene | -
4 2 carboxyphenyl 4 oxobutanoyl CoA dehydratase cyclizing | H+ + Succinylbenzoyl-CoA → H2O + 1,4-Dihydroxy-2-naphthoyl-CoA | cytosol_0 | 4.1.3.36 | fig|287.6631.peg.3337 | -
S adenosyl L methionine 3 all trans octaprenylbenzene 1 2 diol 2 O methyltransferase | S-Adenosyl-L-methionine + 2-Octaprenyl-6-hydroxyphenol ⇌ S-Adenosyl-homocysteine + H+ + 2-Octaprenyl-6-methoxyphenol | cytosol_0 | 2.1.1.222 | fig|287.6631.peg.1963 | -
3-demethylubiquinone-9 3-o-methyltransferase | S-Adenosyl-L-methionine + 2-Octaprenyl-3-methyl-5-hydroxy-6-methoxy-1,4-benzoquinone ⇌ S-Adenosyl-homocysteine + H+ + Ubiquinone-8 | cytosol_0 | 2.1.1.64 | fig|287.6631.peg.1963 | -
rxn03397_c0 | 2-Octaprenyl-6-methoxy-1,4-benzoquinone + S-Adenosyl-L-methionine → S-Adenosyl-homocysteine + 2-Octaprenyl-3-methyl-6-methoxy-1,4-benzoquinone + H+ | cytosol_0 | 2.1.1.201 | unknown gene | -
2 Octaprenyl 3 methyl 6 methoxy 1 4 benzoquinone NADPH2 oxygen oxidoreductase | O2 + 2-Octaprenyl-3-methyl-6-methoxy-1,4-benzoquinone + NADPH + H+ → H2O + NADP + 2-Octaprenyl-3-methyl-5-hydroxy-6-methoxy-1,4-benzoquinone | cytosol_0 | 1.14.13.- | unknown gene | -

Genes: fig|287.6631.peg.1963, fig|287.6631.peg.6303, fig|287.6631.peg.6433, fig|287.6631.peg.5894, fig|287.6631.peg.4716, fig|287.6631.peg.819, fig|287.6631.peg.295, fig|287.6631.peg.1989, fig|287.6631.peg.5200, fig|287.6631.peg.1969, fig|287.6631.peg.6302, fig|287.6631.peg.4721, fig|287.6631.peg.263, fig|287.6631.peg.6176, fig|287.6631.peg.3337, fig|287.6631.peg.750, fig|287.6631.peg.4794